Vancomycin resistance - Escherichia coli B C3029
KEGG pathway ecob01502
Organism: Escherichia coli B C3029 (Prokaryotes > Bacteria > Enterobacteria > Escherichia)
Derived from the reference map by orthology, which does not show that the pathway is active here.
Class: Human Diseases > Drug resistance: antimicrobial

Genes:
C3029_11815: D-alanyl-D-alanine dipeptidase [K08641; EC 3.4.13.22]
ddl (C3029_04210): D-alanine--D-alanine ligase [K01921; EC 6.3.2.4]
C3029_05470: D-alanine--D-alanine ligase A [K01921; EC 6.3.2.4]
alr (C3029_01920): alanine racemase [K01775; EC 5.1.1.1]
C3029_10335: alanine racemase [K01775; EC 5.1.1.1]
murF (C3029_04180): UDP-N-acetylmuramoyl-tripeptide--D-alanyl-D-alanine ligase [K01929; EC 6.3.2.10]
mraY (C3029_04185): phospho-N-acetylmuramoyl-pentapeptide-transferase [K01000; EC 2.7.8.13]
murG (C3029_04200): UDP-N-acetylglucosamine--N-acetylmuramyl-(pentapeptide) pyrophosphoryl-undecaprenol N-acetylglucosamine transferase [K02563; EC 2.4.1.227]
